Reactions with no subsystem in Escherichia coli str. K-12 substr. MG1655
Subsystem of eco_Lim_v2 (matthewmoore1/Limonene-Project), a genome-scale metabolic model of Escherichia coli str. K-12 substr. MG1655. It holds 11 reactions and 16 genes.

1. E. coli biomass objective function (iJO1366) - core - with 53.95 GAM estimate (Ec_biomass_iJO1366_core_53p95M)
   0.000223 10-Formyltetrahydrofolate [cytoplasm] + 2.6e-05 [2Fe-2S] iron-sulfur cluster [cytoplasm] + 0.000223 2-Octaprenyl-6-hydroxyphenol [cytoplasm] + 0.00026 [4Fe-4S] iron-sulfur cluster [cytoplasm] + 0.513689 L-Alanine [cytoplasm] + 0.000223 S-Adenosyl-L-methionine [cytoplasm] + 0.295792 L-Arginine [cytoplasm] + 0.241055 L-Asparagine [cytoplasm] + 0.241055 L-Aspartate [cytoplasm] + 54.1248 ATP [cytoplasm] + 0.000122 bis-molybdopterin guanine dinucleotide [cytoplasm] + 2e-06 Biotin [cytoplasm] + 0.005205 Calcium [cytoplasm] + 0.005205 Chloride [cytoplasm] + 0.000576 CoA [cytoplasm] + 2.5e-05 Co2+ [cytoplasm] + 0.133508 CTP [cytoplasm] + 0.000709 Cu2+ [cytoplasm] + 0.09158 L-Cysteine [cytoplasm] + 0.026166 dATP [cytoplasm] + 0.027017 dCTP [cytoplasm] + 0.027017 dGTP [cytoplasm] + 0.026166 dTTP [cytoplasm] + 0.000223 FAD [cytoplasm] + 0.006715 Fe2+ [cytoplasm] + 0.007808 Fe3+ [cytoplasm] + 0.26316 L-Glutamine [cytoplasm] + 0.26316 L-Glutamate [cytoplasm] + 0.612638 Glycine [cytoplasm] + 0.215096 GTP [cytoplasm] + 48.6015 H2O [cytoplasm] + 0.094738 L-Histidine [cytoplasm] + 0.290529 L-Isoleucine [cytoplasm] + 0.195193 potassium [cytoplasm] + 0.019456 KDO(2)-lipid IV(A) [extracellular] + 0.450531 L-Leucine [cytoplasm] + 0.343161 L-Lysine [cytoplasm] + 0.153686 L-Methionine [cytoplasm] + 0.008675 magnesium [cytoplasm] + 0.000223 5,10-Methylenetetrahydrofolate [cytoplasm] + 0.000691 Mn2+ [cytoplasm] + 7e-06 Molybdate [cytoplasm] + 0.013894 two disacharide linked murein units, pentapeptide crosslinked tetrapeptide (A2pm->D-ala) (middle of chain) [periplasm] + 0.001831 NAD+ [cytoplasm] + 0.000447 NADP+ [cytoplasm] + 0.013013 Ammonium [cytoplasm] + 0.000323 nickel [cytoplasm] + 0.017868 phosphatidylethanolamine (dihexadecanoyl, n-C16:0) [cytoplasm] + 0.045946 phosphatidylethanolamine (dihexadecanoyl, n-C16:0) [periplasm] + 0.054154 phosphatidylethanolamine (dihexadec-9enoyl, n-C16:1) [cytoplasm] + 0.02106 phosphatidylethanolamine (dihexadec-9enoyl, n-C16:1) [periplasm] + 0.185265 L-Phenylalanine [cytoplasm] + 0.000223 Protoheme [cytoplasm] + 0.221055 L-Proline [cytoplasm] + 0.000223 Pyridoxal 5'-phosphate [cytoplasm] + 0.000223 Riboflavin [cytoplasm] + 0.215792 L-Serine [cytoplasm] + 0.000223 Siroheme [cytoplasm] + 0.004338 Sulfate [cytoplasm] + 0.000223 5,6,7,8-Tetrahydrofolate [cytoplasm] + 0.000223 Thiamine diphosphate [cytoplasm] + 0.253687 L-Threonine [cytoplasm] + 0.056843 L-Tryptophan [cytoplasm] + 0.137896 L-Tyrosine [cytoplasm] + 5.5e-05 Undecaprenyl diphosphate [cytoplasm] + 0.144104 UTP [cytoplasm] + 0.423162 L-Valine [cytoplasm] + 0.000341 Zinc [cytoplasm] -> 53.95 ADP [cytoplasm] + 53.95 H+ [cytoplasm] + 53.9457 Phosphate [cytoplasm] + 0.773903 Diphosphate [cytoplasm]

2. DsbC:glutathione thiotransferase (DSBCGT)
   protein disulfide isomerase II (oxidized) + 2 Reduced glutathione -> protein disulfide isomerase II (reduced) + Oxidized glutathione  (periplasm)
   Genes: dsbC [b2893]

3. DsbD reductase (DSBDR)
   fused thiol:disulfide interchange protein (oxidized) + Reduced thioredoxin -> fused thiol:disulfide interchange protein (reduced) + Oxidized thioredoxin  (cytoplasm)
   Genes: (dsbD [b4136] and trxC [b2582]) or (dsbD [b4136] and trxA [b3781])

4. DsbG:glutathione thiotransferase (DSBGGT)
   periplasmic disulfide isomerase/thiol-disulphide oxidase (oxidized) + 2 Reduced glutathione -> periplasmic disulfide isomerase/thiol-disulphide oxidase (reduced) + Oxidized glutathione  (periplasm)
   Genes: dsbG [b0604]

5. glutaredoxin reductase (GRXR), EC 1.8.4.2
   glutaredoxin (oxidized) + 2 Reduced glutathione -> glutaredoxin (reduced) + Oxidized glutathione  (cytoplasm)
   Genes: grxB [b1064] or grxC [b3610] or grxD [b1654] or grxA [b0849]

6. L-Lactate dehydrogenase (ubiquinone) (L__LACD2)
   L-Lactate + Ubiquinone-8 -> Pyruvate + Ubiquinol-8  (cytoplasm)
   Genes: lldD [b3605] or (ykgE [b0306] and ykgF [b0307] and ykgG [b0308])

7. L-Lactate dehydrogenase (menaquinone) (L__LACD3)
   L-Lactate + Menaquinone 8 -> Menaquinol 8 + Pyruvate  (cytoplasm)
   Genes: lldD [b3605] or (ykgE [b0306] and ykgF [b0307] and ykgG [b0308])

8. E. coli biomass objective function (iJO1366) - WT - with 53.95 GAM estimate (Ec_biomass_iJO1366_WT_53p95M)
   0.000223 10-Formyltetrahydrofolate [cytoplasm] + 0.000223 2-Demethylmenaquinol 8 [cytoplasm] + 2.5e-05 [2Fe-2S] iron-sulfur cluster [cytoplasm] + 0.000248 [4Fe-4S] iron-sulfur cluster [cytoplasm] + 0.000223 5-Methyltetrahydrofolate [cytoplasm] + 0.000279 Acetyl-CoA [cytoplasm] + 0.000223 Adenosylcobalamin [cytoplasm] + 0.499149 L-Alanine [cytoplasm] + 0.000223 S-Adenosyl-L-methionine [cytoplasm] + 0.28742 L-Arginine [cytoplasm] + 0.234232 L-Asparagine [cytoplasm] + 0.234232 L-Aspartate [cytoplasm] + 54.12 ATP [cytoplasm] + 0.000116 bis-molybdopterin guanine dinucleotide [cytoplasm] + 2e-06 Biotin [cytoplasm] + 0.004952 Calcium [cytoplasm] + 0.000223 chorismate [cytoplasm] + 0.004952 Chloride [cytoplasm] + 0.002944 cardiolipin (tetrahexadecanoyl, n-C16:0) [periplasm] + 0.00229 cardiolipin (tetrahexadec-9-enoyl, n-C16:1) [periplasm] + 0.00118 cardiolipin (tetraoctadec-11-enoyl, n-C18:1) [periplasm] + 0.000168 CoA [cytoplasm] + 2.4e-05 Co2+ [cytoplasm] + 0.008151 core oligosaccharide lipid A [extracellular] + 0.129799 CTP [cytoplasm] + 0.000674 Cu2+ [cytoplasm] + 0.088988 L-Cysteine [cytoplasm] + 0.024805 dATP [cytoplasm] + 0.025612 dCTP [cytoplasm] + 0.025612 dGTP [cytoplasm] + 0.024805 dTTP [cytoplasm] + 0.000223 Enterochelin [cytoplasm] + 0.000223 FAD [cytoplasm] + 0.006388 Fe2+ [cytoplasm] + 0.007428 Fe3+ [cytoplasm] + 0.255712 L-Glutamine [cytoplasm] + 0.255712 L-Glutamate [cytoplasm] + 0.595297 Glycine [cytoplasm] + 0.154187 Glycogen [cytoplasm] + 0.000223 Reduced glutathione [cytoplasm] + 0.209121 GTP [cytoplasm] + 48.7529 H2O [cytoplasm] + 0.000223 Heme O [cytoplasm] + 0.092056 L-Histidine [cytoplasm] + 0.282306 L-Isoleucine [cytoplasm] + 0.18569 potassium [cytoplasm] + 0.437778 L-Leucine [cytoplasm] + 3e-06 lipoate (protein bound) [cytoplasm] + 0.333448 L-Lysine [cytoplasm] + 3.1e-05 Malonyl-CoA [cytoplasm] + 0.149336 L-Methionine [cytoplasm] + 0.008253 magnesium [cytoplasm] + 0.000223 5,10-Methylenetetrahydrofolate [cytoplasm] + 0.000658 Mn2+ [cytoplasm] + 7e-06 Molybdate [cytoplasm] + 7e-06 molybdopterin cytosine dinucleotide [cytoplasm] + 7e-06 molybdopterin guanine dinucleotide [cytoplasm] + 0.000223 Menaquinol 8 [cytoplasm] + 0.001345 two linked disacharide tripeptide murein units (uncrosslinked, middle of chain) [periplasm] + 0.000605 two disacharide linked murein units, tripeptide crosslinked tetrapeptide (A2pm->D-ala) (middle of chain) [periplasm] + 0.005381 two linked disacharide tetrapeptide murein units (uncrosslinked, middle of chain) [periplasm] + 0.005448 two disacharide linked murein units, tetrapeptide corsslinked tetrapeptide (A2pm->D-ala) (middle of chain) [periplasm] + 0.000673 three disacharide linked murein units (tetrapeptide crosslinked tetrapeptide (A2pm->D-ala) & tetrapeptide corsslinked tetrapeptide (A2pm->D-ala)) (middle of chain) [periplasm] + 0.001787 NAD+ [cytoplasm] + 4.5e-05 NADH [cytoplasm] + 0.000112 NADP+ [cytoplasm] + 0.000335 NADPH [cytoplasm] + 0.012379 Ammonium [cytoplasm] + 0.000307 nickel [cytoplasm] + 0.012366 phosphatidylethanolamine (dihexadecanoyl, n-C16:0) [cytoplasm] + 0.031798 phosphatidylethanolamine (dihexadecanoyl, n-C16:0) [periplasm] + 0.009618 phosphatidylethanolamine (dihexadec-9enoyl, n-C16:1) [cytoplasm] + 0.024732 phosphatidylethanolamine (dihexadec-9enoyl, n-C16:1) [periplasm] + 0.004957 phosphatidylethanolamine (dioctadec-11-enoyl, n-C18:1) [cytoplasm] + 0.012747 phosphatidylethanolamine (dioctadec-11-enoyl, n-C18:1) [periplasm] + 0.005707 Phosphatidylglycerol (dihexadecanoyl, n-C16:0) [cytoplasm] + 0.004892 Phosphatidylglycerol (dihexadecanoyl, n-C16:0) [periplasm] + 0.004439 Phosphatidylglycerol (dihexadec-9-enoyl, n-C16:1) [cytoplasm] + 0.003805 Phosphatidylglycerol (dihexadec-9-enoyl, n-C16:1) [periplasm] + 0.002288 Phosphatidylglycerol (dioctadec-11-enoyl, n-C18:1) [cytoplasm] + 0.001961 Phosphatidylglycerol (dioctadec-11-enoyl, n-C18:1) [periplasm] + 0.180021 L-Phenylalanine [cytoplasm] + 0.000223 Protoheme [cytoplasm] + 0.214798 L-Proline [cytoplasm] + 0.03327 Putrescine [cytoplasm] + 0.000223 Pyridoxal 5'-phosphate [cytoplasm] + 0.000223 Ubiquinol-8 [cytoplasm] + 0.000223 Riboflavin [cytoplasm] + 0.209684 L-Serine [cytoplasm] + 0.000223 Siroheme [cytoplasm] + 0.004126 Sulfate [cytoplasm] + 0.006744 Spermidine [cytoplasm] + 9.8e-05 Succinyl-CoA [cytoplasm] + 0.000223 5,6,7,8-Tetrahydrofolate [cytoplasm] + 0.000223 Thiamine diphosphate [cytoplasm] + 0.246506 L-Threonine [cytoplasm] + 0.055234 L-Tryptophan [cytoplasm] + 0.133993 L-Tyrosine [cytoplasm] + 5.5e-05 Undecaprenyl diphosphate [cytoplasm] + 0.140101 UTP [cytoplasm] + 0.411184 L-Valine [cytoplasm] + 0.000324 Zinc [cytoplasm] -> 53.95 ADP [cytoplasm] + 53.95 H+ [cytoplasm] + 53.9459 Phosphate [cytoplasm] + 0.749831 Diphosphate [cytoplasm]

9. Phosphonate hydrogenase (periplasm) (PPTHpp)
   H2O + Phosphonate -> H2 + Phosphate  (periplasm)
   Genes: phoA [b0383]

10. superoxide dismutase (SPODMpp), EC 1.15.1.1
   2 H+ + 2 Superoxide anion -> Hydrogen peroxide + O2  (periplasm)
   Genes: sodC [b1646] Closed in the default model.

11. Limonene synthase (LIMS)
   Geranyl diphosphate -> Limonene + Diphosphate  (cytoplasm)
   Genes: lim1